target_model_Cluster09_nrps_t1pks (kaist-sbml/gem): Transport, Membrane (part 1 of 2)
Organism: an organism or community that the file does not name
162 reactions and 346 genes.

reaction | equation | compartment | EC | gene rule | PMID
14GLUCANabc: 1,4-alpha-D-glucan transport via ABC system | 1,4-alpha-D-glucan [extracellular] + ATP [cytoplasm] + H2O [cytoplasm] -> 1,4-alpha-D-glucan [cytoplasm] + ADP [cytoplasm] + Phosphate [cytoplasm] + H+ [cytoplasm] | several | - | SAP1_RS35110 and SAP1_RS30885 and SAP1_RS11825 and SAP1_RS32845 and SAP1_RS15735 and SAP1_RS25775 and SAP1_RS09535 and SAP1_RS30880 and SAP1_RS11300 and SAP1_RS32840 and SAP1_RS09540 and SAP1_RS30875 and SAP1_RS32530 and SAP1_RS26400 and SAP1_RS26625 and SAP1_RS27045 and SAP1_RS12740 and SAP1_RS16400 and SAP1_RS11505 and SAP1_RS18175 and SAP1_RS07480 and SAP1_RS07485 and SAP1_RS38120 and SAP1_RS16355 and SAP1_RS17250 and SAP1_RS13535 and SAP1_RS33010 and SAP1_RS08300 and SAP1_RS09125 and SAP1_RS16485 and SAP1_RS13675 and SAP1_RS34590 and SAP1_RS25125 and SAP1_RS09210 and SAP1_RS14445 and SAP1_RS38140 and SAP1_RS17815 and SAP1_RS30550 and SAP1_RS20530 and SAP1_RS11250 and SAP1_RS15560 | -
5DGLCNt2r: 5-Dehydro-D-gluconate transport via proton symport, reversible | 5-Dehydro-D-gluconate [extracellular] + H+ [extracellular] <-> H+ [cytoplasm] + 5-Dehydro-D-gluconate [cytoplasm] | several | - | SAP1_RS34145 or SAP1_RS17025 | -
5MTRt: 5-Methylthio-D-ribose transport via proton symport | H+ [cytoplasm] + 5-Methylthio-D-ribose [cytoplasm] -> 5-Methylthio-D-ribose [extracellular] + H+ [extracellular] | several | - | - | -
ABTabc: D-arabinitol transport via ABC system | H2O [cytoplasm] + D-Arabinitol [extracellular] + ATP [cytoplasm] -> ADP [cytoplasm] + Phosphate [cytoplasm] + H+ [cytoplasm] + D-Arabinitol [cytoplasm] | several | - | SAP1_RS32785 and SAP1_RS32780 and SAP1_RS25770 and SAP1_RS32775 and SAP1_RS15735 and SAP1_RS26400 and SAP1_RS26625 and SAP1_RS27045 and SAP1_RS12740 and SAP1_RS16400 and SAP1_RS11505 and SAP1_RS18175 and SAP1_RS07480 and SAP1_RS07485 and SAP1_RS38120 and SAP1_RS16355 and SAP1_RS17250 and SAP1_RS13535 and SAP1_RS33010 and SAP1_RS08300 and SAP1_RS09125 and SAP1_RS16485 and SAP1_RS13675 and SAP1_RS34590 and SAP1_RS25125 and SAP1_RS09210 and SAP1_RS14445 and SAP1_RS38140 and SAP1_RS17815 and SAP1_RS30550 and SAP1_RS20530 and SAP1_RS11250 and SAP1_RS15560 | -
ABUTt2: 4-aminobutyrate transport in via proton symport | 4-Aminobutanoate [extracellular] + H+ [extracellular] -> 4-Aminobutanoate [cytoplasm] + H+ [cytoplasm] | several | - | SAP1_RS28065 or SAP1_RS08905 or SAP1_RS26700 or SAP1_RS28010 or SAP1_RS07080 | -
ACALDt: acetaldehyde reversible transport | Acetaldehyde [extracellular] <-> Acetaldehyde [cytoplasm] | several | - | none (spontaneous) | -
ACGApts: N-Acetyl-D-glucosamine transport via PEP:Pyr PTS | Phosphoenolpyruvate [cytoplasm] + N-Acetyl-D-glucosamine [extracellular] -> Pyruvate [cytoplasm] + N-Acetyl-D-glucosamine 6-phosphate [cytoplasm] | several | - | SAP1_RS35915 and SAP1_RS26740 and SAP1_RS26735 and SAP1_RS26730 and SAP1_RS26735 and SAP1_RS26730 and SAP1_RS12660 | -
PYRt2r: pyruvate reversible transport via proton symport | Pyruvate [extracellular] + H+ [extracellular] <-> H+ [cytoplasm] + Pyruvate [cytoplasm] | several | - | - | -
ACSERt: O-Acetyl-L-serine transport via facilitated transport | O-Acetyl-L-serine [cytoplasm] <-> O-Acetyl-L-serine [extracellular] | several | - | SAP1_RS27445 | -
ACt4: Na+/Acetate symport | Acetate [extracellular] + Sodium [extracellular] -> Acetate [cytoplasm] + Sodium [cytoplasm] | several | - | SAP1_RS18425 or SAP1_RS07345 or SAP1_RS33270 or SAP1_RS36235 or SAP1_RS12750 | -
ACTt: actinorhodin transport via facilitated transport | 2 NAD+ [cytoplasm] + Actinorhodin [cytoplasm] -> 2 NADH [cytoplasm] + gamma-actinorhodin [extracellular] | several | - | SAP1_RS29220 and SAP1_RS30145 and SAP1_RS14255 and SAP1_RS32755 and SAP1_RS29965 and SAP1_RS20145 and SAP1_RS25395 and SAP1_RS11945 and SAP1_RS14685 and SAP1_RS12845 and SAP1_RS17085 and SAP1_RS19155 and SAP1_RS28375 and SAP1_RS07810 and SAP1_RS23450 and SAP1_RS07210 and SAP1_RS30325 and SAP1_RS09435 and SAP1_RS37025 and SAP1_RS03275 and SAP1_RS21760 and SAP1_RS15600 and SAP1_RS34920 and SAP1_RS24660 and SAP1_RS20500 and SAP1_RS19120 and SAP1_RS38565 and SAP1_RS09775 and SAP1_RS37750 and SAP1_RS28910 and SAP1_RS33715 and SAP1_RS29210 and SAP1_RS30710 and SAP1_RS00955 and SAP1_RS11280 and SAP1_RS28995 and SAP1_RS35450 | -
ADEt2r: adenine transport via proton symport (reversible) | H+ [extracellular] + Adenine [extracellular] <-> Adenine [cytoplasm] + H+ [cytoplasm] | several | - | SAP1_RS08035 or SAP1_RS10645 or SAP1_RS32930 or SAP1_RS10895 or SAP1_RS20195 | -
ADNt2r: adenosine transport in via proton symport, reversible | Adenosine [extracellular] + H+ [extracellular] <-> Adenosine [cytoplasm] + H+ [cytoplasm] | several | - | - | -
AKGt2r: 2-oxoglutarate reversible transport via symport | H+ [extracellular] + 2-Oxoglutarate [extracellular] <-> H+ [cytoplasm] + 2-Oxoglutarate [cytoplasm] | several | - | SAP1_RS07585 or SAP1_RS30185 or SAP1_RS09060 or SAP1_RS09420 or SAP1_RS26775 or SAP1_RS14175 or SAP1_RS32390 | -
ALAabc: L-alanine transport via ABC system | L-Alanine [extracellular] + ATP [cytoplasm] + H2O [cytoplasm] -> L-Alanine [cytoplasm] + ADP [cytoplasm] + Phosphate [cytoplasm] + H+ [cytoplasm] | several | - | (SAP1_RS31845 and SAP1_RS31840 and SAP1_RS31835 and SAP1_RS34290 and SAP1_RS31830 and SAP1_RS32110 and SAP1_RS06485 and SAP1_RS13675 and SAP1_RS17485 and SAP1_RS29500 and SAP1_RS31825 and SAP1_RS32105 and SAP1_RS06490) or (SAP1_RS32125 and SAP1_RS32120 and SAP1_RS32115 and SAP1_RS12990 and SAP1_RS34290 and SAP1_RS31830 and SAP1_RS32110 and SAP1_RS05375 and SAP1_RS32105 and SAP1_RS33010 and SAP1_RS06485 and SAP1_RS15560 and SAP1_RS29500 and SAP1_RS32110 and SAP1_RS31825 and SAP1_RS32105 and SAP1_RS06490) or (SAP1_RS27045 and SAP1_RS31830 and SAP1_RS32110 and SAP1_RS32105 and SAP1_RS33010 and SAP1_RS11810 and SAP1_RS06485 and SAP1_RS10380 and SAP1_RS31825 and SAP1_RS32105 and SAP1_RS06490 and SAP1_RS33660 and SCO7183 and SCO7184 and SCO7185) | -
ALAt2r: L-alanine reversible transport via proton symport | H+ [extracellular] + L-Alanine [extracellular] <-> L-Alanine [cytoplasm] + H+ [cytoplasm] | several | - | SAP1_RS28065 or SAP1_RS08905 or SAP1_RS26700 or SAP1_RS28010 or SAP1_RS07080 | -
ALAALAabc: D-alanyl-D-alanine (DalaDala) transport via ABC system | D-Alanyl-D-alanine [extracellular] + ATP [cytoplasm] + H2O [cytoplasm] -> D-Alanyl-D-alanine [cytoplasm] + ADP [cytoplasm] + Phosphate [cytoplasm] + H+ [cytoplasm] | several | - | (SAP1_RS15875 and SAP1_RS16515 and SAP1_RS16085 and SAP1_RS15865 and SAP1_RS16365 and SAP1_RS16380 and SAP1_RS14465 and SAP1_RS16505 and SAP1_RS16090 and SAP1_RS14460 and SAP1_RS16385 and SAP1_RS16500 and SAP1_RS16080 and SAP1_RS16495 and SAP1_RS29030 and SAP1_RS16370 and SAP1_RS14455 and SAP1_RS16390 and SAP1_RS16400 and SAP1_RS29090 and SAP1_RS16075 and SAP1_RS29025 and SAP1_RS29020 and SAP1_RS16355 and SAP1_RS34955 and SAP1_RS14450 and SAP1_RS15860 and SAP1_RS16360 and SAP1_RS16485 and SAP1_RS16395 and SAP1_RS16490 and SAP1_RS14445 and SAP1_RS17815 and SAP1_RS15560) or (SAP1_RS16375 and SAP1_RS29080 and SAP1_RS16080 and SAP1_RS16495 and SAP1_RS29030 and SAP1_RS15870 and SAP1_RS16370 and SAP1_RS14455 and SAP1_RS16390 and SAP1_RS16085 and SAP1_RS16365 and SAP1_RS16380 and SAP1_RS14465 and SAP1_RS16505 and SAP1_RS16400 and SAP1_RS29090 and SAP1_RS16075 and SAP1_RS29025 and SAP1_RS29020 and SAP1_RS16355 and SAP1_RS14450 and SAP1_RS15860 and SAP1_RS16360 and SAP1_RS16485 and SAP1_RS16395 and SAP1_RS34590 and SAP1_RS16490 and SAP1_RS14445 and SAP1_RS17815 and SAP1_RS15560 and SAP1_RS26625 and SAP1_RS27045 and SAP1_RS16400 and SAP1_RS29090 and SAP1_RS16075 and SAP1_RS18175 and SAP1_RS29025 and SAP1_RS29020 and SAP1_RS16355 and SAP1_RS34955 and SAP1_RS13535 and SAP1_RS33010 and SAP1_RS37140 and SAP1_RS14450 and SAP1_RS15860 and SAP1_RS16360 and SAP1_RS16485 and SAP1_RS16395 and SAP1_RS34590 and SAP1_RS16490 and SAP1_RS09210 and SAP1_RS14445 and SAP1_RS38140 and SAP1_RS17815 and SAP1_RS20530 and SAP1_RS15560) or (SAP1_RS12990 and SAP1_RS16400 and SAP1_RS29090 and SAP1_RS16075 and SAP1_RS29025 and SAP1_RS29020 and SAP1_RS16355 and SAP1_RS34955 and SAP1_RS13535 and SAP1_RS33010 and SAP1_RS37140 and SAP1_RS14450 and SAP1_RS15860 and SAP1_RS16360 and SAP1_RS16485 and SAP1_RS13675 and SAP1_RS16395 and SAP1_RS34590 and SAP1_RS16490 and SAP1_RS09210 and SAP1_RS14445 and SAP1_RS38140 and SAP1_RS17815 and SAP1_RS15560 and SAP1_RS16400 and SAP1_RS16075 and SAP1_RS29025 and SAP1_RS29020 and SAP1_RS16355 and SAP1_RS14450 and SAP1_RS15860 and SAP1_RS16360 and SAP1_RS16485 and SAP1_RS16395 and SAP1_RS16490 and SAP1_RS14445 and SAP1_RS14465 and SCO5716) | -
ALAt4: L-alanine transport in via sodium symport | L-Alanine [extracellular] + Sodium [extracellular] -> L-Alanine [cytoplasm] + Sodium [cytoplasm] | several | - | SCO7197 | -
ALLTNt2r: allantoin transport in via proton symport | H+ [extracellular] + Allantoin [extracellular] <-> Allantoin [cytoplasm] + H+ [cytoplasm] | several | - | SAP1_RS10300 | -
ARBabc: L-arabinose transport via ABC system | L-Arabinose [extracellular] + ATP [cytoplasm] + H2O [cytoplasm] -> L-Arabinose [cytoplasm] + ADP [cytoplasm] + Phosphate [cytoplasm] + H+ [cytoplasm] | several | 3.6.3.17 | SAP1_RS34290 and SAP1_RS36835 and SAP1_RS05375 and SAP1_RS09675 and SAP1_RS27520 and SAP1_RS11810 and SAP1_RS29825 and SAP1_RS38175 and SAP1_RS37490 and SAP1_RS17485 and SAP1_RS10470 and SAP1_RS15560 and SAP1_RS29500 and SAP1_RS05365 and SAP1_RS05370 and SAP1_RS09670 and SAP1_RS27515 and SAP1_RS09665 | -
ASNt2r: L-asparagine reversible transport via proton symport | L-Asparagine [extracellular] + H+ [extracellular] <-> H+ [cytoplasm] + L-Asparagine [cytoplasm] | several | - | SAP1_RS28065 or SAP1_RS08905 or SAP1_RS26700 or SAP1_RS28010 or SAP1_RS07080 | -
ASO3t8: arsenite efflux via ATP hydrolysis | arsenite [cytoplasm] + H2O [cytoplasm] + ATP [cytoplasm] -> ADP [cytoplasm] + arsenite [extracellular] + Phosphate [cytoplasm] + H+ [cytoplasm] | several | - | SAP1_RS38500 or SAP1_RS23770 | -
ASPabc: L-aspartate transport via ABC system | H2O [cytoplasm] + ATP [cytoplasm] + L-Aspartate [extracellular] -> ADP [cytoplasm] + L-Aspartate [cytoplasm] + Phosphate [cytoplasm] + H+ [cytoplasm] | several | 3.6.3.21 | SAP1_RS10365 and SAP1_RS13005 and SAP1_RS10370 and SAP1_RS13000 and SAP1_RS12995 and SAP1_RS10375 and SAP1_RS26400 and SAP1_RS12990 and SAP1_RS26625 and SAP1_RS27045 and SAP1_RS12740 and SAP1_RS29090 and SAP1_RS34290 and SAP1_RS16075 and SAP1_RS11505 and SAP1_RS18175 and SAP1_RS33750 and SAP1_RS21080 and SAP1_RS32110 and SAP1_RS16780 and SAP1_RS38120 and SAP1_RS09675 and SAP1_RS34955 and SAP1_RS17250 and SAP1_RS13535 and SAP1_RS33010 and SAP1_RS01125 and SAP1_RS36490 and SAP1_RS37140 and SAP1_RS11810 and SAP1_RS16360 and SAP1_RS18825 and SAP1_RS18410 and SAP1_RS09125 and SAP1_RS16485 and SAP1_RS13675 and SAP1_RS16395 and SAP1_RS34590 and SAP1_RS25125 and SAP1_RS09210 and SAP1_RS38140 and SAP1_RS32520 and SAP1_RS10380 and SAP1_RS18285 and SAP1_RS17815 and SAP1_RS30550 and SAP1_RS15560 and SAP1_RS32405 | -
ASPt2: L-aspartate transport in via proton symport | H+ [extracellular] + L-Aspartate [extracellular] -> L-Aspartate [cytoplasm] + H+ [cytoplasm] | several | - | SAP1_RS14695 | -
ASPt2_2: Aspartate transport via proton symport (2 H) | L-Aspartate [extracellular] + 2 H+ [extracellular] -> L-Aspartate [cytoplasm] + 2 H+ [cytoplasm] | several | - | SAP1_RS14695 | -
BALAt2: beta-alanine transport in via proton symport | H+ [extracellular] + beta-Alanine [extracellular] -> H+ [cytoplasm] + beta-Alanine [cytoplasm] | several | - | SAP1_RS28065 or SAP1_RS08905 or SAP1_RS26700 or SAP1_RS28010 or SAP1_RS07080 | -
BHBt: (R)-3-Hydroxybutanoate transport via proton symport | H+ [extracellular] + (R)-3-Hydroxybutanoate [extracellular] <-> H+ [cytoplasm] + (R)-3-Hydroxybutanoate [cytoplasm] | several | - | - | -
BTNt2i: Biotin transport via proton symport | Biotin [extracellular] + H+ [extracellular] -> Biotin [cytoplasm] + H+ [cytoplasm] | several | - | - | -
CBIuabc: Cobinamide transport via ABC system (uptake) | H2O [cytoplasm] + Cobinamide [extracellular] + ATP [cytoplasm] -> Cobinamide [cytoplasm] + ADP [cytoplasm] + Phosphate [cytoplasm] + H+ [cytoplasm] | several | - | - | -
CBL1abc: Cob(1)alamin transport via ABC system | H2O [cytoplasm] + ATP [cytoplasm] + Cob(I)alamin [extracellular] -> ADP [cytoplasm] + Phosphate [cytoplasm] + Cob(I)alamin [cytoplasm] + H+ [cytoplasm] | several | 3.6.3.33 | - | -
CDAabc: calcium-dependent antibiotics 2b transport via ABC system | H2O [cytoplasm] + calcium-dependent antibiotics 2b [cytoplasm] + ATP [cytoplasm] -> ADP [cytoplasm] + calcium-dependent antibiotics 2b [extracellular] + H+ [cytoplasm] + Phosphate [cytoplasm] | several | - | (SCO3223 and SAP1_RS25195 and SAP1_RS14925 and SAP1_RS16305 and SAP1_RS27645 and SAP1_RS32610 and SAP1_RS24110 and SAP1_RS34570 and SAP1_RS05180 and SAP1_RS22055 and SAP1_RS12800 and SAP1_RS30695 and SAP1_RS22045 and SAP1_RS36430 and SAP1_RS14915 and SAP1_RS19980) or SAP1_RS37890 or SAP1_RS29380 or SAP1_RS29385 or SAP1_RS37185 or SAP1_RS20080 or SAP1_RS20980 or SAP1_RS08325 or SAP1_RS38580 or SAP1_RS38575 or SAP1_RS12390 or SAP1_RS12395 or SAP1_RS04840 or SAP1_RS14575 or SAP1_RS14570 or SAP1_RS08355 or SAP1_RS22095 or SAP1_RS29425 or SAP1_RS14585 or SAP1_RS27415 | -
CELBabc: cellobiose transport via ABC system | H2O [cytoplasm] + Cellobiose [extracellular] + ATP [cytoplasm] -> Cellobiose [cytoplasm] + ADP [cytoplasm] + Phosphate [cytoplasm] + H+ [cytoplasm] | several | - | (SAP1_RS09305 and SAP1_RS27190 and SAP1_RS09310 and SAP1_RS37415 and SAP1_RS27185 and SAP1_RS25770 and SAP1_RS37420 and SAP1_RS35110 and SAP1_RS09315 and SAP1_RS37460 and SAP1_RS11825 and SAP1_RS07135 and SAP1_RS27180 and SAP1_RS12385 and SAP1_RS27840 and SAP1_RS09145 and SAP1_RS26400 and SAP1_RS26625 and SAP1_RS27045 and SAP1_RS12740 and SAP1_RS16400 and SAP1_RS11505 and SAP1_RS18175 and SAP1_RS07480 and SAP1_RS07485 and SAP1_RS38120 and SAP1_RS16355 and SAP1_RS17250 and SAP1_RS13535 and SAP1_RS33010 and SAP1_RS08300 and SAP1_RS09125 and SAP1_RS16485 and SAP1_RS13675 and SAP1_RS34590 and SAP1_RS25125 and SAP1_RS09210 and SAP1_RS14445 and SAP1_RS38140 and SAP1_RS17815 and SAP1_RS30550 and SAP1_RS20530 and SAP1_RS11250 and SAP1_RS15560) or (SAP1_RS26400 and SAP1_RS26625 and SAP1_RS27045 and SAP1_RS12740 and SAP1_RS16400 and SAP1_RS11505 and SAP1_RS18175 and SAP1_RS07480 and SAP1_RS07485 and SAP1_RS38120 and SAP1_RS16355 and SAP1_RS17250 and SAP1_RS13535 and SAP1_RS33010 and SAP1_RS08300 and SAP1_RS09125 and SAP1_RS16485 and SAP1_RS13675 and SAP1_RS34590 and SAP1_RS25125 and SAP1_RS09210 and SAP1_RS14445 and SAP1_RS38140 and SAP1_RS17815 and SAP1_RS30550 and SAP1_RS20530 and SAP1_RS11250 and SAP1_RS15560 and SAP1_RS27190 and SAP1_RS07130 and SAP1_RS09310 and SAP1_RS37415 and SAP1_RS27185 and SAP1_RS25770 and SAP1_RS37420 and SAP1_RS05915 and SAP1_RS35110 and SAP1_RS09315 and SAP1_RS37460 and SAP1_RS11825 and SAP1_RS07135 and SAP1_RS27180 and SAP1_RS05665 and SAP1_RS12385 and SAP1_RS27840 and SAP1_RS09145) | -
CHLabc: choline transport via ABC system | H2O [cytoplasm] + Choline [extracellular] + ATP [cytoplasm] -> ADP [cytoplasm] + Choline [cytoplasm] + Phosphate [cytoplasm] + H+ [cytoplasm] | several | - | (SAP1_RS26630 and SAP1_RS26400 and SAP1_RS12990 and SAP1_RS26625 and SAP1_RS27045 and SAP1_RS12740 and SAP1_RS16400 and SAP1_RS16075 and SAP1_RS11505 and SAP1_RS18175 and SAP1_RS30505 and SAP1_RS21080 and SAP1_RS16355 and SAP1_RS34955 and SAP1_RS17250 and SAP1_RS13535 and SAP1_RS07200 and SAP1_RS33010 and SAP1_RS15860 and SAP1_RS09125 and SAP1_RS13675 and SAP1_RS34590 and SAP1_RS25125 and SAP1_RS09210 and SAP1_RS38140 and SAP1_RS32520 and SAP1_RS10380 and SAP1_RS17815 and SAP1_RS30550 and SAP1_RS20530 and SAP1_RS11250 and SAP1_RS15560 and SAP1_RS26620 and SAP1_RS26615) or (SAP1_RS12990 and SAP1_RS26625 and SAP1_RS27045 and SAP1_RS12740 and SAP1_RS16400 and SAP1_RS16075 and SAP1_RS11505 and SAP1_RS18175 and SAP1_RS21080 and SAP1_RS16355 and SAP1_RS34955 and SAP1_RS13535 and SAP1_RS07200 and SAP1_RS33010 and SAP1_RS37140 and SAP1_RS15860 and SAP1_RS09125 and SAP1_RS16485 and SAP1_RS13675 and SAP1_RS34590 and SAP1_RS25125 and SAP1_RS33475 and SAP1_RS09210 and SAP1_RS38140 and SAP1_RS10380 and SAP1_RS17815 and SAP1_RS20530 and SAP1_RS11250 and SAP1_RS15560 and SAP1_RS32405 and SAP1_RS11500 and SAP1_RS38125 and SAP1_RS18180 and SAP1_RS38130 and SAP1_RS11495 and SAP1_RS18185 and SAP1_RS11470 and SAP1_RS18190) | -
CHLt2: choline transport via proton symport | Choline [extracellular] + H+ [extracellular] -> Choline [cytoplasm] + H+ [cytoplasm] | several | - | SCO6739 | -
CHTBSabc: chitobiose transport via ABC system | H2O [cytoplasm] + N,N'-diacetylchitobiose [extracellular] + ATP [cytoplasm] -> ADP [cytoplasm] + N,N'-diacetylchitobiose [cytoplasm] + H+ [cytoplasm] + Phosphate [cytoplasm] | several | - | (SAP1_RS26400 and SAP1_RS26625 and SAP1_RS27045 and SAP1_RS12740 and SAP1_RS16400 and SAP1_RS11505 and SAP1_RS18175 and SAP1_RS07480 and SAP1_RS07485 and SAP1_RS38120 and SAP1_RS16355 and SAP1_RS17250 and SAP1_RS13535 and SAP1_RS33010 and SAP1_RS08300 and SAP1_RS09125 and SAP1_RS16485 and SAP1_RS13675 and SAP1_RS34590 and SAP1_RS25125 and SAP1_RS09210 and SAP1_RS14445 and SAP1_RS38140 and SAP1_RS17815 and SAP1_RS30550 and SAP1_RS20530 and SAP1_RS11250 and SAP1_RS15560 and SAP1_RS15745 and SAP1_RS37735 and SAP1_RS26540 and SAP1_RS15740 and SAP1_RS37420 and SAP1_RS35110 and SAP1_RS37460 and SAP1_RS11825 and SAP1_RS32845 and SAP1_RS15735 and SAP1_RS11295 and SAP1_RS26545 and SAP1_RS09535) or (SAP1_RS26400 and SAP1_RS26625 and SAP1_RS27045 and SAP1_RS12740 and SAP1_RS16400 and SAP1_RS11505 and SAP1_RS18175 and SAP1_RS07480 and SAP1_RS07485 and SAP1_RS38120 and SAP1_RS16355 and SAP1_RS17250 and SAP1_RS13535 and SAP1_RS33010 and SAP1_RS08300 and SAP1_RS09125 and SAP1_RS16485 and SAP1_RS13675 and SAP1_RS34590 and SAP1_RS25125 and SAP1_RS09210 and SAP1_RS14445 and SAP1_RS38140 and SAP1_RS17815 and SAP1_RS30550 and SAP1_RS20530 and SAP1_RS11250 and SAP1_RS15560 and SAP1_RS11835 and SAP1_RS11830 and SAP1_RS11300 and SAP1_RS37415 and SAP1_RS12380 and SAP1_RS25770 and SAP1_RS05915 and SAP1_RS35110 and SAP1_RS30885 and SAP1_RS09315 and SAP1_RS37460 and SAP1_RS11825 and SAP1_RS32845 and SAP1_RS15735 and SAP1_RS11295 and SAP1_RS26355 and SAP1_RS26545 and SAP1_RS32550 and SAP1_RS25775 and SAP1_RS09535 and SAP1_RS09145) | -
CO2t: CO2 transporter via diffusion | CO2 [extracellular] <-> CO2 [cytoplasm] | several | - | none (spontaneous) | -
CSNt2: cytosine transport in via proton symport | H+ [extracellular] + Cytosine [extracellular] -> Cytosine [cytoplasm] + H+ [cytoplasm] | several | - | SCO0572 | -
CSNt2r: cytosine transport in via proton symport, reversible | Cytosine [extracellular] + H+ [extracellular] <-> H+ [cytoplasm] + Cytosine [cytoplasm] | several | - | SAP1_RS04440 | -
CYTDt2r: cytidine transport in via proton symport, reversible | H+ [extracellular] + Cytidine [extracellular] <-> H+ [cytoplasm] + Cytidine [cytoplasm] | several | - | - | -
DADNt2: deoxyadenosine transport in via proton symport | H+ [extracellular] + Deoxyadenosine [extracellular] -> H+ [cytoplasm] + Deoxyadenosine [cytoplasm] | several | - | - | -
DALAt2: D-alanine transport in via proton symport | H+ [extracellular] + D-Alanine [extracellular] -> H+ [cytoplasm] + D-Alanine [cytoplasm] | several | - | SAP1_RS28065 or SAP1_RS08905 or SAP1_RS26700 or SAP1_RS28010 or SAP1_RS07080 | -
DAPabc: M-diaminopimelic acid ABC transport | H2O [cytoplasm] + meso-2,6-Diaminoheptanedioate [extracellular] + ATP [cytoplasm] -> ADP [cytoplasm] + Phosphate [cytoplasm] + meso-2,6-Diaminoheptanedioate [cytoplasm] + H+ [cytoplasm] | several | - | - | -
DCYTt2: deoxycytidine transport in via proton symport | H+ [extracellular] + Deoxycytidine [extracellular] -> H+ [cytoplasm] + Deoxycytidine [cytoplasm] | several | - | - | -
DDGLCNt2r: 2-dehydro-3-deoxy-D-gluconate transport via proton symport, reversible | H+ [extracellular] + 2-Dehydro-3-deoxy-D-gluconate [extracellular] <-> H+ [cytoplasm] + 2-Dehydro-3-deoxy-D-gluconate [cytoplasm] | several | - | - | -
DGSNt2: deoxyguanosine transport in via proton symport | H+ [extracellular] + Deoxyguanosine [extracellular] -> H+ [cytoplasm] + Deoxyguanosine [cytoplasm] | several | - | - | -
DHAt: Dihydroxyacetone transport via facilitated diffusion | Dihydroxyacetone [extracellular] <-> Dihydroxyacetone [cytoplasm] | several | - | - | -
DINSt2: deoxyinosine transport in via proton symport | H+ [extracellular] + Deoxyinosine [extracellular] -> Deoxyinosine [cytoplasm] + H+ [cytoplasm] | several | - | - | -
D-LACt2: D-lactate transport via proton symport | D-Lactate [extracellular] + H+ [extracellular] <-> H+ [cytoplasm] + D-Lactate [cytoplasm] | several | - | SAP1_RS26100 | -
DRIBt: deoxyribose transport via diffusion | Deoxyribose [extracellular] <-> Deoxyribose [cytoplasm] | several | - | - | -
DURIt2: deoxyuridine transport in via proton symport | H+ [extracellular] + Deoxyuridine [extracellular] -> Deoxyuridine [cytoplasm] + H+ [cytoplasm] | several | - | - | -
EPMt2: epimelibiose transport in via symport | H+ [extracellular] + Epimelibiose [extracellular] -> Epimelibiose [cytoplasm] + H+ [cytoplasm] | several | - | - | -
ETHAt2: ethanolamine transport in via proton symport | Ethanolamine [extracellular] + H+ [extracellular] -> Ethanolamine [cytoplasm] + H+ [cytoplasm] | several | - | - | -
ETOHtr: ethanol reversible transport via diffusion | Ethanol [extracellular] <-> Ethanol [cytoplasm] | several | - | none (spontaneous) | -
FALDt: formaldehyde transport via diffusion | Formaldehyde [extracellular] <-> Formaldehyde [cytoplasm] | several | - | none (spontaneous) | -
FORti: formate transport via diffusion | Formate [cytoplasm] -> Formate [extracellular] | several | - | none (spontaneous) | -
FRUpts: D-fructose transport via PEP:Pyr PTS | D-Fructose [extracellular] + Phosphoenolpyruvate [cytoplasm] -> D-Fructose 1-phosphate [cytoplasm] + Pyruvate [cytoplasm] | several | - | SAP1_RS35915 and SAP1_RS19105 and SAP1_RS12660 | -
FUMt2_2: Fumarate transport via proton symport (2 H) | 2 H+ [extracellular] + Fumarate [extracellular] -> Fumarate [cytoplasm] + 2 H+ [cytoplasm] | several | - | SAP1_RS14695 | -
GALCTNt2: D-galactonate transport via proton symport | H+ [extracellular] + D-Galactonate [extracellular] -> D-Galactonate [cytoplasm] + H+ [cytoplasm] | several | - | SCO0313 | -
GALIt2: 1-alpha-D-Galactosyl-myo-inositol transport in via symport | 1-alpha-D-Galactosyl-myo-inositol [extracellular] + H+ [extracellular] -> 1-alpha-D-Galactosyl-myo-inositol [cytoplasm] + H+ [cytoplasm] | several | - | - | -
GALt4: galactose transport via sodium symport | D-Galactose [extracellular] + Sodium [extracellular] -> D-Galactose [cytoplasm] + Sodium [cytoplasm] | several | - | SAP1_RS18545 | -
GGLt2: galactosylglycerol transport in via symport | H+ [extracellular] + Galactosylglycerol [extracellular] -> Galactosylglycerol [cytoplasm] + H+ [cytoplasm] | several | - | - | -
GLCNt2r: D-gluconate transport via proton symport, reversible | H+ [extracellular] + D-Gluconate [extracellular] <-> H+ [cytoplasm] + D-Gluconate [cytoplasm] | several | - | SAP1_RS34145 or SAP1_RS17025 | -
GLCRt2r: D-glucarate transport via proton symport, reversible | H+ [extracellular] + D-Glucarate [extracellular] <-> D-Glucarate [cytoplasm] + H+ [cytoplasm] | several | - | SCO2541 | -
GLCt2: D-glucose transport in via proton symport | H+ [extracellular] + D-Glucose [extracellular] -> D-Glucose [cytoplasm] + H+ [cytoplasm] | several | - | SAP1_RS13870 | -
GLNabc: L-glutamine transport via ABC system | H2O [cytoplasm] + L-Glutamine [extracellular] + ATP [cytoplasm] -> ADP [cytoplasm] + L-Glutamine [cytoplasm] + H+ [cytoplasm] + Phosphate [cytoplasm] | several | 3.6.3.21 | SAP1_RS26400 and SAP1_RS12990 and SAP1_RS26625 and SAP1_RS27045 and SAP1_RS16400 and SAP1_RS11505 and SAP1_RS27875 and SAP1_RS18175 and SAP1_RS30505 and SAP1_RS33750 and SAP1_RS07480 and SAP1_RS38120 and SAP1_RS29020 and SAP1_RS34955 and SAP1_RS17250 and SAP1_RS13535 and SAP1_RS33010 and SAP1_RS36490 and SAP1_RS37140 and SAP1_RS14450 and SAP1_RS15860 and SAP1_RS18825 and SAP1_RS18410 and SAP1_RS09125 and SAP1_RS16485 and SAP1_RS13675 and SAP1_RS34590 and SAP1_RS09210 and SAP1_RS14445 and SAP1_RS38140 and SAP1_RS32520 and SAP1_RS10380 and SAP1_RS18285 and SAP1_RS17815 and SAP1_RS30550 and SAP1_RS20530 and SAP1_RS15560 and SAP1_RS32405 and SAP1_RS33740 and SAP1_RS15555 and SAP1_RS37135 and SAP1_RS15550 | -
GLUabc: L-glutamate transport via ABC system | H2O [cytoplasm] + L-Glutamate [extracellular] + ATP [cytoplasm] -> ADP [cytoplasm] + L-Glutamate [cytoplasm] + Phosphate [cytoplasm] + H+ [cytoplasm] | several | 3.6.3.21 | SAP1_RS10365 and SAP1_RS13005 and SAP1_RS10370 and SAP1_RS13000 and SAP1_RS12995 and SAP1_RS10375 and SAP1_RS26400 and SAP1_RS12990 and SAP1_RS26625 and SAP1_RS27045 and SAP1_RS12740 and SAP1_RS29090 and SAP1_RS34290 and SAP1_RS16075 and SAP1_RS11505 and SAP1_RS18175 and SAP1_RS33750 and SAP1_RS21080 and SAP1_RS32110 and SAP1_RS16780 and SAP1_RS38120 and SAP1_RS09675 and SAP1_RS34955 and SAP1_RS17250 and SAP1_RS13535 and SAP1_RS33010 and SAP1_RS01125 and SAP1_RS36490 and SAP1_RS37140 and SAP1_RS11810 and SAP1_RS16360 and SAP1_RS18825 and SAP1_RS18410 and SAP1_RS09125 and SAP1_RS16485 and SAP1_RS13675 and SAP1_RS16395 and SAP1_RS34590 and SAP1_RS25125 and SAP1_RS09210 and SAP1_RS38140 and SAP1_RS32520 and SAP1_RS10380 and SAP1_RS18285 and SAP1_RS17815 and SAP1_RS30550 and SAP1_RS15560 and SAP1_RS32405 | -
GLUt2r: L-glutamate transport via proton symport, reversible | H+ [extracellular] + L-Glutamate [extracellular] <-> L-Glutamate [cytoplasm] + H+ [cytoplasm] | several | - | SAP1_RS14695 | -
GLYALDt: Glyceraldehyde facilitated diffusion | D-Glyceraldehyde [extracellular] <-> D-Glyceraldehyde [cytoplasm] | several | - | SAP1_RS35865 or SAP1_RS34335 | -
GLYBabc: Glycine betaine transport via ABC system | H2O [cytoplasm] + Glycine betaine [extracellular] + ATP [cytoplasm] -> Glycine betaine [cytoplasm] + ADP [cytoplasm] + Phosphate [cytoplasm] + H+ [cytoplasm] | several | - | (SAP1_RS26630 and SAP1_RS26400 and SAP1_RS12990 and SAP1_RS26625 and SAP1_RS27045 and SAP1_RS12740 and SAP1_RS16400 and SAP1_RS16075 and SAP1_RS11505 and SAP1_RS18175 and SAP1_RS30505 and SAP1_RS21080 and SAP1_RS16355 and SAP1_RS34955 and SAP1_RS17250 and SAP1_RS13535 and SAP1_RS07200 and SAP1_RS33010 and SAP1_RS15860 and SAP1_RS09125 and SAP1_RS13675 and SAP1_RS34590 and SAP1_RS25125 and SAP1_RS09210 and SAP1_RS38140 and SAP1_RS32520 and SAP1_RS10380 and SAP1_RS17815 and SAP1_RS30550 and SAP1_RS20530 and SAP1_RS11250 and SAP1_RS15560 and SAP1_RS26620 and SAP1_RS26615) or (SAP1_RS12990 and SAP1_RS26625 and SAP1_RS27045 and SAP1_RS12740 and SAP1_RS16400 and SAP1_RS16075 and SAP1_RS11505 and SAP1_RS18175 and SAP1_RS21080 and SAP1_RS16355 and SAP1_RS34955 and SAP1_RS13535 and SAP1_RS07200 and SAP1_RS33010 and SAP1_RS37140 and SAP1_RS15860 and SAP1_RS09125 and SAP1_RS16485 and SAP1_RS13675 and SAP1_RS34590 and SAP1_RS25125 and SAP1_RS33475 and SAP1_RS09210 and SAP1_RS38140 and SAP1_RS10380 and SAP1_RS17815 and SAP1_RS20530 and SAP1_RS11250 and SAP1_RS15560 and SAP1_RS32405 and SAP1_RS11500 and SAP1_RS38125 and SAP1_RS18180 and SAP1_RS38130 and SAP1_RS11495 and SAP1_RS18185 and SAP1_RS11470 and SAP1_RS18190) | -
GLYBt2: Glycine betaine transport via proton symport | Glycine betaine [extracellular] + H+ [extracellular] -> H+ [cytoplasm] + Glycine betaine [cytoplasm] | several | - | SAP1_RS07585 or SAP1_RS30185 or SAP1_RS09060 or SAP1_RS09420 or SAP1_RS26775 or SAP1_RS14175 or SAP1_RS32390 or SAP1_RS07585 or SAP1_RS30185 or SAP1_RS09060 or SAP1_RS09420 or SAP1_RS26775 or SAP1_RS14175 or SAP1_RS32390 | -
GLYCAt2r: D-glycerate transport via proton symport, reversible | H+ [extracellular] + (R)-Glycerate [extracellular] <-> H+ [cytoplasm] + (R)-Glycerate [cytoplasm] | several | - | SCO2541 | -
GLYCLTt2i: glycolate transport via proton symport (irreversible) | H+ [extracellular] + Glycolate [extracellular] -> Glycolate [cytoplasm] + H+ [cytoplasm] | several | - | SAP1_RS26100 | -
GLYCLTt4: glycolate transport via sodium symport | Glycolate [extracellular] + Sodium [extracellular] -> Glycolate [cytoplasm] + Sodium [cytoplasm] | several | - | SAP1_RS18425 or SAP1_RS07345 or SAP1_RS33270 or SAP1_RS36235 or SAP1_RS12750 | -
GLYCt: glycerol transport via channel | Glycerol [cytoplasm] <-> Glycerol [extracellular] | several | - | SAP1_RS35865 or SAP1_RS34335 | -
GLYt2r: glycine reversible transport via proton symport | H+ [extracellular] + Glycine [extracellular] <-> H+ [cytoplasm] + Glycine [cytoplasm] | several | - | SAP1_RS28065 or SAP1_RS08905 or SAP1_RS26700 or SAP1_RS28010 or SAP1_RS07080 | -
GLYt4: glycine transport in via sodium symport | Glycine [extracellular] + Sodium [extracellular] -> Glycine [cytoplasm] + Sodium [cytoplasm] | several | - | SCO7197 | -
GSNt2: guanosine transport in via proton symport | H+ [extracellular] + Guanosine [extracellular] -> Guanosine [cytoplasm] + H+ [cytoplasm] | several | - | - | -
GUAt: Guanine transport via diffusion | Guanine [extracellular] <-> Guanine [cytoplasm] | several | - | - | -
GUAt2: guanine transport in via proton symport | Guanine [extracellular] + H+ [extracellular] -> H+ [cytoplasm] + Guanine [cytoplasm] | several | - | SAP1_RS08035 or SAP1_RS10645 | -
H2O2t: hydrogen peroxide transport via diffusion | Hydrogen peroxide [extracellular] <-> Hydrogen peroxide [cytoplasm] | several | - | none (spontaneous) | -
H2Ot: H2O transport via diffusion | H2O [extracellular] <-> H2O [cytoplasm] | several | - | none (spontaneous) | -
H2St1: h2s transport | Hydrogen sulfide [extracellular] <-> Hydrogen sulfide [cytoplasm] | several | - | none (spontaneous) | -
HISt2r: L-histidine reversible transport via proton symport | H+ [extracellular] + L-Histidine [extracellular] <-> L-Histidine [cytoplasm] + H+ [cytoplasm] | several | - | SAP1_RS28065 or SAP1_RS08905 or SAP1_RS26700 or SAP1_RS28010 or SAP1_RS07080 | -
HOMt2: L-homoserineserine efflux via proton symport | H+ [extracellular] + L-Homoserine [cytoplasm] -> H+ [cytoplasm] + L-Homoserine [extracellular] | several | - | SAP1_RS20075 | -
IDONt2r: L-idonate transport via proton symport, reversible | H+ [extracellular] + L-Idonate [extracellular] <-> L-Idonate [cytoplasm] + H+ [cytoplasm] | several | 3.6.3 | SAP1_RS34145 or SAP1_RS17025 | -
ILEabc: L-isoleucine transport via ABC system | H2O [cytoplasm] + L-Isoleucine [extracellular] + ATP [cytoplasm] -> ADP [cytoplasm] + Phosphate [cytoplasm] + L-Isoleucine [cytoplasm] + H+ [cytoplasm] | several | - | (SAP1_RS31845 and SAP1_RS31840 and SAP1_RS31835 and SAP1_RS34290 and SAP1_RS31830 and SAP1_RS32110 and SAP1_RS06485 and SAP1_RS13675 and SAP1_RS17485 and SAP1_RS29500 and SAP1_RS31825 and SAP1_RS32105 and SAP1_RS06490) or (SAP1_RS32125 and SAP1_RS32120 and SAP1_RS32115 and SAP1_RS12990 and SAP1_RS34290 and SAP1_RS31830 and SAP1_RS32110 and SAP1_RS05375 and SAP1_RS32105 and SAP1_RS33010 and SAP1_RS06485 and SAP1_RS15560 and SAP1_RS29500 and SAP1_RS32110 and SAP1_RS31825 and SAP1_RS32105 and SAP1_RS06490) or (SAP1_RS27045 and SAP1_RS31830 and SAP1_RS32110 and SAP1_RS32105 and SAP1_RS33010 and SAP1_RS11810 and SAP1_RS06485 and SAP1_RS10380 and SAP1_RS31825 and SAP1_RS32105 and SAP1_RS06490 and SAP1_RS33660 and SCO7183 and SCO7184 and SCO7185) | -
INDOLEt2r: Indole transport via proton symport, reversible | Indole [extracellular] + H+ [extracellular] <-> Indole [cytoplasm] + H+ [cytoplasm] | several | - | - | -
INOSTt4: Na+/myo-inositol symporter | myo-Inositol [extracellular] + Sodium [extracellular] -> Sodium [cytoplasm] + myo-Inositol [cytoplasm] | several | - | SAP1_RS18545 | -